Glycine, serine and threonine metabolism in Streptococcus suis BM407
Subsystem of 568814.3 (emmamglass/PATHGENN), a genome-scale metabolic model of Streptococcus suis BM407. It holds 16 reactions and 19 genes.
The model file names no subsystems; reactions are grouped by the subsystem or pathway that their identifiers have in BiGG, VMH, KEGG or MetaCyc, so a group may be only a fragment of its pathway.
The model names genes by KEGG entries, such as obj:EIO64_02585. These are probably homologs, not this organism's own genes.

1. L-O-Phosphoserine phosphohydrolase (rxn30983_c), EC 3.1.3.3
   phosphoserine + H2O → L-Serine + Phosphate  (cytosol)
   Genes: obj:EIO64_02585 or ssb:SSUBM407_1402 or cale:FDN13_02295

2. L-Serine Ammonia-Lyase (rxn32961_c), EC 4.2.1.13, 4.3.1.17, 4.3.1.19
   L-Serine → NH3 + Pyruvate  (cytosol)
   Genes: ssb:SSUBM407_1751 or ssb:SSUBM407_2013 or ssb:SSUBM407_2014

3. 5,10-Methylenetetrahydrofolate:glycine hydroxymethyltransferase (rxn38130_c), EC 2.1.2.1
   L-Serine + Tetrahydrofolate ⇌ H2O + Glycine + 5-10-Methylenetetrahydrofolate  (cytosol)
   Genes: ssb:SSUBM407_1041

4. Rxn0-5234.M.Chlamyexp.L-Allo-Threonine (rxn38981_c), EC 4.1.2.48, 4.1.2.49, 4.1.2.5
   L-Allothreonine ⇌ Glycine + Acetaldehyde  (cytosol)
   Genes: ssb:SSUBM407_1112

5. Threonine Aldolase (rxn35214_c), EC 4.1.2.5
   L-Threonine ⇌ Glycine + Acetaldehyde  (cytosol)
   Genes: ssb:SSUBM407_1112

6. 3Php Transaminase (rxn20630_c), EC 2.6.1.52
   2-Oxoglutarate + phosphoserine ⇌ 3-Phosphonooxypyruvate + L-Glutamate  (cytosol)
   Genes: ssb:SSUBM407_1203

7. Phosphoglycerate Dehydrogenase (rxn31801_c), EC 1.1.1.95
   3-Phosphoglycerate + NAD ⇌ NADH + H+ + 3-Phosphonooxypyruvate  (cytosol)
   Genes: ssb:SSUBM407_1201

8. ATP:L-homoserine O-phosphotransferase (rxn38153_c), EC 2.7.1.39
   L-Homoserine + ATP → ADP + H+ + O-Phospho-L-homoserine  (cytosol)
   Genes: ssb:SSUBM407_1085

9. O-Phospho-L-homoserine phospho-lyase (adding water) (rxn31088_c), EC 4.2.3.1, 4.2.99.2
   O-Phospho-L-homoserine + H2O → Phosphate + L-Threonine  (cytosol)
   Genes: ssb:SSUBM407_0253

10. L-serine dehydratase (rxn30143_c), EC 4.3.1.19
   L-Threonine → 2-Oxobutyrate + NH3  (cytosol)
   Genes: ssb:SSUBM407_1751

11. dihydrolipoylprotein:NAD+ oxidoreductase (rxn30386_c), EC 1.8.1.4
   Dihydrolipolprotein + NAD ⇌ Lipoylprotein + NADH + H+  (cytosol)
   Genes: ssb:SSUBM407_1707

12. Homoserine Dehydrogenase (rxn27933_c), EC 1.1.1.3
   NAD + L-Homoserine ⇌ NADH + H+ + L-Aspartate4-semialdehyde  (cytosol)
   Genes: ssb:SSUBM407_1086

13. Aspartate-Semialdehyde Dehydrogenase (rxn33374_c), EC 1.2.1.11
   4-Phospho-L-aspartate + NADPH + H+ ⇌ L-Aspartate4-semialdehyde + NADP + Phosphate  (cytosol)
   Genes: ssb:SSUBM407_1160 or kci:CKCE_0405

14. Homoserine Dehydrogenase (rxn27932_c), EC 1.1.1.3
   NADP + L-Homoserine ⇌ NADPH + H+ + L-Aspartate4-semialdehyde  (cytosol)
   Genes: ssb:SSUBM407_1086

15. Aspartate Kinase (rxn27724_c), EC 2.7.2.4
   ATP + L-Aspartate ⇌ ADP + 4-Phospho-L-aspartate  (cytosol)
   Genes: ssb:SSUBM407_1684

16. R09800 (rxn16641_c), EC 3.5.4.44
   Ectoine + H2O ⇌ (2S)-2-acetamido-4-aminobutanoate  (cytosol)
   Genes: ocn:CUC15_04445 or aqt:FN924_17770